Selaginella_moellendorffii_SEED_model (dengxiao01/model_contorl): ophiobolin F biosynthesis
Organism: Selaginella moellendorffii
3 reactions and 2 genes.
The model file names no subsystems; reactions are grouped by the subsystem or pathway that their identifiers have in BiGG, VMH, KEGG or MetaCyc, so a group may be only a fragment of its pathway.

reaction | equation | compartment | EC | gene rule | PMID
rxn05287_d0: geranylgeranyl diphosphate isopentenyl diphosphate transtransferase d0 | Isopentenyldiphosphate + Geranylgeranyl diphosphate -> PPi + H+ + pendp | stroma_0 | 2.5.1.81 | 177791 or 415177 | -
rxn05287_m0: geranylgeranyl diphosphate isopentenyl diphosphate transtransferase m0 | Isopentenyldiphosphate + Geranylgeranyl diphosphate -> PPi + H+ + pendp | mitochondria_0 | 2.5.1.81 | 177791 or 415177 | -
rxn05287_r0: geranylgeranyl diphosphate isopentenyl diphosphate transtransferase r0 | Isopentenyldiphosphate + Geranylgeranyl diphosphate -> PPi + H+ + pendp | endoplasmic_Reticulum_0 | 2.5.1.81 | 177791 or 415177 | -